One subsystem of Lplantarum.tcds.top4.gramPosN.cim8.manual (NoraBeier/cAAMsGEMs_of_SIHUMIx), a genome-scale metabolic model of an organism or community that the file does not name: 7 reactions and 8 genes.
The model file names no subsystems; reactions are grouped by the subsystem or pathway that their identifiers have in BiGG, VMH, KEGG or MetaCyc, so a group may be only a fragment of its pathway.

- ADP [cytosol] + 4 H+ [periplasm] + Phosphate [cytosol] <=> ATP [cytosol] + H2O [cytosol] + 3 H+ [cytosol]. ATP synthase (four protons for one ATP) (periplasm) (EC 3.6.3.14), no gene assigned. MetaNetX MNXR96136.
- ATP [cytosol] + Calcium [extracellular space] + H2O [cytosol] => ADP [cytosol] + Calcium [cytosol] + H+ [cytosol] + Phosphate [cytosol]. Calcium transport via ABC system (EC 3.6.3.8), encoded by lcl_CP039121_1_prot_QMW81810_1_251 or lcl_CP039121_1_prot_QMW84007_1_2586. Rhea 18105, 18106; MetaNetX MNXR96434.
- 4 H+ [cytosol] + 0.5 O2 [cytosol] + Ubiquinol-8 [cytosol] => H2O [cytosol] + 4 H+ [periplasm] + Ubiquinone-8 [cytosol]. Cytochrome oxidase bo3 (ubiquinol-8: 4 protons) (periplasm), no gene assigned. MetaNetX MNXR97036.
- H+ + NADPH + Ubiquinone-8 => NADP+ + Ubiquinol-8 in the cytosol. NADPH Quinone Reductase (Ubiquinone-8), encoded by lcl_CP039121_1_prot_QMW82362_1_833. Rhea 29111, 29112; MetaNetX MNXR101891.
- ATP + Phosphate => ADP + Diphosphate in the cytosol. Polyphosphate kinase, encoded by lcl_CP039121_1_prot_QMW82417_1_892 or lcl_CP039121_1_prot_QMW83827_1_2396.
- ATP + Diphosphate => ADP + Inorganic triphosphate in the cytosol. Polyphosphate kinase, encoded by lcl_CP039121_1_prot_QMW82417_1_892 or lcl_CP039121_1_prot_QMW83827_1_2396.
- H+ + NADPH + Oxidized thioredoxin => NADP+ + Reduced thioredoxin in the cytosol. Thioredoxin reductase (NADPH) (EC 1.6.4.5, 1.8.1.9), encoded by lcl_CP039121_1_prot_QMW81778_1_216 or lcl_CP039121_1_prot_QMW82420_1_895 or lcl_CP039121_1_prot_QMW83894_1_2466. KEGG R02016; MetaNetX MNXR104766.

Subsystem: Oxidative Phosphorylation